A KEGG organism pathway
Organism: Streptococcus agalactiae CNCTC 10/84 (Prokaryotes > Bacteria > Bacilli > Streptococcus)
Genes are placed on KEGG's reference pathway by orthology. The organism may not use every step.

Reaction sequence 1 (genes listed for only part of it):
1. D-Glucose 1-phosphate => UDP-glucose. UTP + D-Glucose 1-phosphate <=> Diphosphate + UDP-glucose (R00289, EC 2.7.7.9). Catalysed by UTP--glucose-1-phosphate uridylyltransferase: galU (W903_0501).
2. UDP-glucose => Amylose. Reaction R00292. No gene is listed for this step.
3. From the substrate of step 1: D-Glucose 1-phosphate => ADP-glucose. ATP + D-Glucose 1-phosphate <=> Diphosphate + ADP-glucose (R00948, EC 2.7.7.27). Catalysed by glucose-1-phosphate adenylyltransferase: glgC (W903_0944), glgD (W903_0945).
4. ADP-glucose => Amylose. ADP-glucose + Amylose <=> ADP + Amylose (R02421, EC 2.4.1.21). Catalysed by starch synthase: glgA (W903_0946).
5. Amylose <=> Starch (R02110, EC 2.4.1.18). Catalysed by 1,4-alpha-glucan branching enzyme: glgB (W903_0943).

Reaction sequence 2:
1. Starch => D-Glucose 1-phosphate. Starch + Orthophosphate <=> Amylose + D-Glucose 1-phosphate (R02111, EC 2.4.1.1). Catalysed by glycogen phosphorylase: glgP (W903_1453); 4-alpha-glucanotransferase: malQ (W903_1454); pullulanase: pulA (W903_0942).
2. D-Glucose 1-phosphate <=> D-Glucose 6-phosphate (R08639, EC 5.4.2.2). Catalysed by phosphoglucomutase: W903_0614, W903_1154.

Further reactions:
- D-Glucose => D-Glucose 6-phosphate. ATP + D-Glucose <=> ADP + D-Glucose 6-phosphate (R00299, EC 2.7.1.2). Catalysed by glucokinase: W903_0594.
- D-Glucose 6-phosphate <=> D-Fructose 6-phosphate (R00771, EC 5.3.1.9). Catalysed by glucose-6-phosphate isomerase: W903_0497.
- alpha,alpha'-Trehalose 6-phosphate => D-Glucose + D-Glucose 6-phosphate. H2O + alpha,alpha'-Trehalose 6-phosphate <=> D-Glucose + D-Glucose 6-phosphate (R00837, EC 3.2.1.93). Catalysed by trehalose-6-phosphate hydrolase: treC (W903_0258).
- alpha,alpha-Trehalose => alpha,alpha'-Trehalose 6-phosphate. alpha,alpha-Trehalose + Protein N(pi)-phospho-L-histidine <=> alpha,alpha'-Trehalose 6-phosphate + Protein histidine (R02780, EC 2.7.1.201). Catalysed by trehalose PTS system EIIBC or EIIBCA component: treP (W903_0257).
- Cellobiose => 6-Phospho-beta-D-glucosyl-(1,4)-D-glucose. Protein N(pi)-phospho-L-histidine + Cellobiose <=> Protein histidine + 6-Phospho-beta-D-glucosyl-(1,4)-D-glucose (R11172, EC 2.7.1.205). Catalysed by cellobiose PTS system EIIA component: W903_0382; cellobiose PTS system EIIB component: W903_0383; cellobiose PTS system EIIC component: W903_0384, W903_1561.
- 6-Phospho-beta-D-glucosyl-(1,4)-D-glucose => D-Glucose 6-phosphate + D-Glucose. 6-Phospho-beta-D-glucosyl-(1,4)-D-glucose + H2O <=> D-Glucose + D-Glucose 6-phosphate (R00839, EC 3.2.1.86). Catalysed by 6-phospho-beta-glucosidase: W903_0883, W903_1187.
- Starch <=> Dextrin + Maltose (R02112, EC 3.2.1.1). Catalysed by alpha-amylase: W903_0794.
- Maltose => Maltose 6'-phosphate. Protein N(pi)-phospho-L-histidine + Maltose <=> Protein histidine + Maltose 6'-phosphate (R04111, EC 2.7.1.208). Catalysed by maltose PTS system EIICB or EIICBA component: ptbA (W903_1896).
- Maltose 6'-phosphate => Maltose. Maltose 6'-phosphate + H2O <=> Maltose + Orthophosphate (R10486, EC 3.1.3.90). Catalysed by maltose 6'-phosphate phosphatase: W903_1895.
- Maltose => D-Glucose + Amylose. Amylose + n D-Glucose <=> n Maltose (R05196, EC 2.4.1.25). Catalysed by 4-alpha-glucanotransferase: malQ.
- Maltodextrin => Maltose. Maltodextrin + H2O <=> Maltose (R11262, EC 3.2.1.1). Catalysed by alpha-amylase: W903_0794.
- Sucrose => D-Glucose + D-Fructose. Sucrose + H2O <=> D-Fructose + D-Glucose (R00801, EC 3.2.1.26). Catalysed by beta-fructofuranosidase: W903_1682.
- D-Fructose => D-Fructose 6-phosphate. ATP + D-Fructose <=> ADP + D-Fructose 6-phosphate (R00760, EC 2.7.1.4). Catalysed by fructokinase: W903_1680.
- Sucrose => Sucrose 6-phosphate. Sucrose + Protein N(pi)-phospho-L-histidine <=> Sucrose 6-phosphate + Protein histidine (R00811, EC 2.7.1.211). Catalysed by sucrose PTS system EIIBCA or EIIBC component: W903_1681.
- Sucrose 6-phosphate => D-Fructose + D-Glucose 6-phosphate. Sucrose 6-phosphate + H2O <=> D-Fructose + D-Glucose 6-phosphate (R03921, EC 3.2.1.26). Catalysed by beta-fructofuranosidase: W903_1682.

Name of this pathway: Starch and sucrose metabolism - Streptococcus agalactiae CNCTC 10/84
KEGG pathway sagn00500
Class: Metabolism > Carbohydrate metabolism

Modules complete in this genome:
- Glycogen degradation, glycogen => glucose-6P (M00855)
- Glycogen biosynthesis, glucose-1P => glycogen/starch (M00854)
